One subsystem of AGORA2 Acinetobacter haemolyticus TG21157, a genome-scale metabolic model of Acinetobacter haemolyticus TG21157, version 2.01: 7 reactions and 13 genes.

reaction | equation | compartment | EC | gene rule | PMID
arabinose-5-phosphate isomerase | D-ribulose 5-phosphate(2-) <=> D-Arabinose 5-phosphate | cytosol | 5.3.1.13 | B795_RS0100635 | -
L-arabinose isomerase | L-arabinose <=> L-Ribulose | cytosol | 5.3.1.4 | B795_RS0114745 | -
D ribose aldose ketose isomerase | D-ribose <=> D-ribulose | cytosol | - | B795_RS0112305 | -
D-Galactono-1,4-lactone hydroxyacylhydrolase | gamma-D-Galactonolactone + Water <=> D-Galactonate + proton | cytosol | - | WP_005081501.1 | -
L-ribulose-5-phosphate 3-epimerase | L-Ribulose 5-phosphate <=> L-Xylulose 5-phosphate | cytosol | 5.1.3.22, 5.-.-.- | 1221299.3.1939_38.peg | -
UDPglucoseNAD+ oxidoreductase | Water + 2 Nicotinamide adenine dinucleotide + UDPglucose <=> 3 proton + 2 Nicotinamide adenine dinucleotide - reduced + UDP-D-glucuronate | cytosol | 1.1.1.22 | B795_RS0103385 or (WP_004637413.1 or B795_RS0109385 or B795_RS0112470 or B795_RS0109445 or WP_008942375.1) | -
xylose isomerase | aldehydo-D-xylose <=> D-xylulose | cytosol | 5.3.1.5 | WP_008942461.1 or B795_RS0109450 | -

Genes: B795_RS0100635, B795_RS0114745, B795_RS0112305, WP_005081501.1, 1221299.3.1939_38.peg, B795_RS0103385, WP_004637413.1, B795_RS0109385, B795_RS0112470, B795_RS0109445, WP_008942375.1, WP_008942461.1, B795_RS0109450

Subsystem: Pentose and glucuronate interconversions